One subsystem of Path2Models BMID000000141932, a genome-scale metabolic model of Rhizobium fredii (strain HH103): 6 reactions and 17 genes.
The model assigns no subsystems; reactions are grouped by the KEGG pathway of their KEGG reaction, so a group may be only a fragment of its pathway. Arrows are two-way because the pipeline did not curate directions.

1. R03898, EC 4.2.1.35
   H2O + citraconate(2-) ⇌ D-erythro-3-methylmalate(2-)  (intracellular)
   Genes: SFHH103_03173 or SFHH103_03188

2. (2R,3S)-3-methylmalate:NAD+ oxidoreductase, EC 1.1.1.85, 1.1.1.n5
   NADH(2-) + CO(2) + 2-oxobutanoate ⇌ D-erythro-3-methylmalate(2-) + NAD(+)  (intracellular)
   Genes: SFHH103_03466 or SFHH103_06687

3. (R)-2-Methylmalate hydro-lyase, EC 4.2.1.35
   H2O + citraconate(2-) ⇌ D-citramalate(2-)  (intracellular)
   Genes: SFHH103_03173 or SFHH103_03188

4. pyruvate:pyruvate acetaldehydetransferase (decarboxylating), EC 2.2.1.6, 4.1.3.18
   H(+) + 2 pyruvate ⇌ CO(2) + 2-acetyllactate  (intracellular)
   Genes: SFHH103_00218 or SFHH103_01283 or SFHH103_01952 or SFHH103_01953 or SFHH103_02033 or SFHH103_03104 or SFHH103_06239 or SFHH103_06460 or SFHH103_06744

5. 4-hydroxy-4-methyl-2-oxoglutarate pyruvate-lyase (pyruvate-forming), EC 4.1.3.17
   2 pyruvate ⇌ 4-hydroxy-4-methyl-2-oxoglutarate(2-)  (intracellular)
   Genes: SFHH103_02505 or SFHH103_06788

6. Itaconate:CoA ligase (ADP-forming), EC 6.2.1.5
   CoA + itaconate(2-) + ATP ⇌ itaconyl-CoA(5-) + ADP + phosphate  (intracellular)
   Genes: SFHH103_03160 or SFHH103_03161

Subsystem: C5-Branched dibasic acid metabolism